# Alanine, aspartate and glutamate metabolism - Priestia megaterium DSM 319
KEGG pathway bmd00250
Organism: Priestia megaterium DSM 319 (Prokaryotes > Bacteria > Bacilli > Priestia)
Derived from the reference map by orthology, which does not show that the pathway is active here.
Class: Metabolism > Amino acid metabolism

GABA (gamma-Aminobutyrate) shunt (module M00027, complete in this genome)
1) L-Glutamate => 4-Aminobutanoate. L-Glutamate <=> 4-Aminobutanoate + CO2 (R00261, EC 4.1.1.15). Catalysed by glutamate decarboxylase: BMD_2444.
2) 4-Aminobutanoate <=> Succinate semialdehyde. 4-Aminobutanoate + 2-Oxoglutarate <=> Succinate semialdehyde + L-Glutamate (R01648, EC 2.6.1.19). Catalysed by 4-aminobutyrate aminotransferase: BMD_0945, BMD_1076, BMD_2335; 4-aminobutyrate aminotransferase / (S)-3-amino-2-methylpropionate transaminase / 5-aminovalerate transaminase: gabT (BMD_4063).
3) Succinate semialdehyde => Succinate. Succinate semialdehyde + NAD+ + H2O <=> Succinate + NADH + H+ (R00713, EC 1.2.1.16). Catalysed by succinate-semialdehyde dehydrogenase / glutarate-semialdehyde dehydrogenase: BMD_1435, BMD_4061. Alternatively: Succinate semialdehyde + NADP+ + H2O <=> Succinate + NADPH + H+ (R00714, EC 1.2.1.16, 1.2.1.79). Catalysed by succinate-semialdehyde dehydrogenase / glutarate-semialdehyde dehydrogenase: BMD_1435, BMD_4061.

Further reactions
- L-Glutamate <=> Ammonia + 2-Oxoglutarate. L-Glutamate + NAD+ + H2O <=> 2-Oxoglutarate + Ammonia + NADH + H+ (R00243, EC 1.4.1.2). Catalysed by glutamate dehydrogenase: rocG (BMD_2413), gudB (BMD_4340).
- L-Glutamate <=> Ammonia + 2-Oxoglutarate. L-Glutamate + NADP+ + H2O <=> 2-Oxoglutarate + Ammonia + NADPH + H+ (R00248, EC 1.4.1.13, 1.4.1.4). Catalysed by glutamate dehydrogenase (NADP+): BMD_1700; glutamate synthase (NADPH) large chain: gltA (BMD_2055); glutamate synthase (NADPH) small chain: gltB (BMD_2056).
- L-Glutamine + 2-Oxoglutarate => L-Glutamate. 2 L-Glutamate + NADP+ <=> L-Glutamine + 2-Oxoglutarate + NADPH + H+ (R00114, EC 1.4.1.13). Catalysed by glutamate synthase (NADPH) large chain: gltA; glutamate synthase (NADPH) small chain: gltB.
- L-Glutamate => L-Glutamine. ATP + L-Glutamate + Ammonia <=> ADP + Orthophosphate + L-Glutamine (R00253, EC 6.3.1.2). Catalysed by glutamine synthetase: glnA (BMD_4086).
- L-Glutamine => Ammonia + L-Glutamate. L-Glutamine + H2O <=> L-Glutamate + Ammonia (R00256, EC 3.5.1.2, 6.3.5.5). Catalysed by glutaminase: glsA (BMD_0804); carbamoyl-phosphate synthase large subunit: carB (BMD_0683), pyrAB (BMD_4240); carbamoyl-phosphate synthase small subunit: carA (BMD_0682), pyrAA (BMD_4241); phosphoribosylformylglycinamidine synthase subunit PurQ / glutaminase: purQ (BMD_0276).
- L-Glutamine => Carbamoyl phosphate. 2 ATP + L-Glutamine + HCO3- + H2O <=> 2 ADP + Orthophosphate + L-Glutamate + Carbamoyl phosphate (R00575, EC 6.3.5.5). Catalysed by carbamoyl-phosphate synthase large subunit: carB, pyrAB; carbamoyl-phosphate synthase small subunit: carA, pyrAA.
- 2-Oxoglutaramate => 2-Oxoglutarate. 2-Oxoglutaramate + H2O <=> 2-Oxoglutarate + Ammonia (R00269, EC 3.5.1.3). Catalysed by omega-amidase: mtnU (BMD_1232), BMD_1722.
- L-Glutamine => D-Glucosamine 6-phosphate. L-Glutamine + D-Fructose 6-phosphate <=> L-Glutamate + D-Glucosamine 6-phosphate (R00768, EC 2.6.1.16). Catalysed by glutamine---fructose-6-phosphate transaminase (isomerizing): glmS (BMD_0192).
- L-Glutamine => 5-Phosphoribosylamine. 5-Phosphoribosylamine + Diphosphate + L-Glutamate <=> L-Glutamine + 5-Phospho-alpha-D-ribose 1-diphosphate + H2O (R01072, EC 2.4.2.14). Catalysed by amidophosphoribosyltransferase: purF (BMD_0278).
- (S)-1-Pyrroline-5-carboxylate <=> L-Glutamate. (S)-1-Pyrroline-5-carboxylate + NAD+ + 2 H2O <=> L-Glutamate + NADH + H+ (R00707, EC 1.2.1.88). Catalysed by 1-pyrroline-5-carboxylate dehydrogenase: rocA (BMD_0662), putC (BMD_3813).
- (S)-1-Pyrroline-5-carboxylate <=> L-Glutamate. (S)-1-Pyrroline-5-carboxylate + NADP+ + 2 H2O <=> L-Glutamate + NADPH + H+ (R00708, EC 1.2.1.88). Catalysed by 1-pyrroline-5-carboxylate dehydrogenase: rocA, putC.
- Pyruvate => L-Alanine. L-Alanine + NAD+ + H2O <=> Pyruvate + Ammonia + NADH + H+ (R00396, EC 1.4.1.1). Catalysed by alanine dehydrogenase: ald (BMD_4773), ald (BMD_5199).
- 2-Oxosuccinamate => Oxaloacetate. 2-Oxosuccinamate + H2O <=> Oxaloacetate + Ammonia (R00348, EC 3.5.1.3). Catalysed by omega-amidase: mtnU, BMD_1722.
- L-Aspartate <=> Oxaloacetate. L-Aspartate + 2-Oxoglutarate <=> Oxaloacetate + L-Glutamate (R00355, EC 2.6.1.1). Catalysed by aspartate aminotransferase: aspB (BMD_1378).
- L-Aspartate => Oxaloacetate. L-Aspartate + H2O + Oxygen <=> Oxaloacetate + Ammonia + Hydrogen peroxide (R00357, EC 1.4.3.16). Catalysed by L-aspartate oxidase: nadB (BMD_4638).
- L-Asparagine => L-Aspartate. L-Asparagine + H2O <=> L-Aspartate + Ammonia (R00485, EC 3.5.1.1). Catalysed by L-asparaginase: ansA (BMD_3100), ansB (BMD_3733), BMD_4338.
- L-Aspartate => Fumarate. L-Aspartate <=> Fumarate + Ammonia (R00490, EC 4.3.1.1). Catalysed by aspartate ammonia-lyase: aspA (BMD_1778), ansB (BMD_3099).
- L-Aspartate <=> L-Asparagine. ATP + L-Aspartate + L-Glutamine + H2O <=> AMP + Diphosphate + L-Asparagine + L-Glutamate (R00578, EC 6.3.5.4). Catalysed by asparagine synthase (glutamine-hydrolysing): asnO (BMD_0656), BMD_1109.
- L-Aspartate => N6-(1,2-Dicarboxyethyl)-AMP. GTP + IMP + L-Aspartate <=> GDP + Orthophosphate + N6-(1,2-Dicarboxyethyl)-AMP (R01135, EC 6.3.4.4). Catalysed by adenylosuccinate synthase: purA (BMD_5250).
- N6-(1,2-Dicarboxyethyl)-AMP => Fumarate. N6-(1,2-Dicarboxyethyl)-AMP <=> Fumarate + AMP (R01083, EC 4.3.2.2). Catalysed by adenylosuccinate lyase: purB (BMD_0273).
- L-Aspartate => N-Carbamoyl-L-aspartate. Carbamoyl phosphate + L-Aspartate <=> Orthophosphate + N-Carbamoyl-L-aspartate (R01397, EC 2.1.3.2). Catalysed by aspartate carbamoyltransferase catalytic subunit: pyrB (BMD_4243).
- L-Aspartate => N-(L-Arginino)succinate. ATP + L-Citrulline + L-Aspartate <=> AMP + Diphosphate + N-(L-Arginino)succinate (R01954, EC 6.3.4.5). Catalysed by argininosuccinate synthase: argG (BMD_4776).
- N-(L-Arginino)succinate => Fumarate. N-(L-Arginino)succinate <=> Fumarate + L-Arginine (R01086, EC 4.3.2.1). Catalysed by argininosuccinate lyase: argH (BMD_4775).

Modules complete in this genome
- GABA (gamma-Aminobutyrate) shunt (M00027)
